AGORA2 Escherichia coli KTE44: Glycolysis/gluconeogenesis
Organism: Escherichia coli KTE44
38 reactions and 60 genes.

- H2O + Salicin 6-phosphate → 2-(Hydroxymethyl)phenol + D-Glucose 6-phosphate in the cytosol. 6-phospho-beta-glucosidase (EC 3.2.1.86), encoded by WP_001530823.1 or WP_000110363.1 or WGI_RS05505 or WP_032150728.1. MetaNetX MNXR68225.
- D-Glucose 6-phosphate ⇌ beta-D-glucose 6-phosphate in the cytosol. alpha-D-Glucose 6-phosphate ketol-isomerase (EC 5.3.1.9), encoded by WP_000789986.1 or WGI_RS24070. MetaNetX MNXR69084.
- beta-D-glucose 6-phosphate ⇌ D-Fructose 6-phosphate in the cytosol. beta-D-Glucose 6-phosphate ketol-isomerase (EC 5.3.1.9), encoded by WGI_RS24070 or WP_000789986.1. MetaNetX MNXR82946.
- ATP + D-Fructose 6-phosphate → ADP + D-Fructose 1,6-bisphosphate + H+ in the cytosol. Phosphofructokinase (EC 2.7.1.11), encoded by 1169361.3.2515_23.peg or 1169361.3.5101_22.peg. MetaNetX MNXR102507.
- D-Fructose 1,6-bisphosphate ⇌ Dihydroxyacetone phosphate + Glyceraldehyde 3-phosphate in the cytosol. Fructose-Bisphosphate Aldolase (EC 4.1.2.13), encoded by 1169361.3.3089_4.peg or 1169361.3.4009_5.peg. Rhea 14732; KEGG R01068; MetaNetX MNXR99459.
- Dihydroxyacetone phosphate ⇌ Glyceraldehyde 3-phosphate in the cytosol. Triose-Phosphate Isomerase (EC 5.3.1.1), encoded by 1169361.3.5105_45.peg. KEGG R01015; MetaNetX MNXR104918.
- Glyceraldehyde 3-phosphate + NAD+ + phosphate ⇌ 3-Phospho-D-glyceroyl phosphate + H+ + NADH in the cytosol. Glyceraldehyde-3-Phosphate Dehydrogenase (EC 1.2.1.12, 1.2.1.59), no gene assigned. Rhea 10303; KEGG R01061; MetaNetX MNXR100040.
- 3-Phospho-D-glyceroyl phosphate + H2O → 3-Phospho-D-glycerate + H+ + phosphate in the cytosol. Acylphosphatase (EC 3.6.1.7), encoded by WGI_RS16910. KEGG R01515; MetaNetX MNXR95410.
- 3-Phospho-D-glycerate + ATP ⇌ 3-Phospho-D-glyceroyl phosphate + ADP in the cytosol. Phosphoglycerate Kinase (EC 2.7.2.3), encoded by 1169361.3.4010_30.peg. Rhea 14804; KEGG R01512; MetaNetX MNXR102538.
- 3-Phospho-D-glyceroyl phosphate ⇌ 2,3-bisphosphonato-D-glycerate(5-) + H+ in the cytosol. Diphosphoglyceromutase (EC 5.4.2.4), encoded by WGI_RS10110. MetaNetX MNXR97765.
- D-Glycerate 2-phosphate ⇌ 3-Phospho-D-glycerate in the cytosol. Phosphoglycerate Mutase (EC 5.4.2.1, 5.4.2.11, 5.4.2.12), encoded by 1169361.3.1213_33.peg or 1169361.3.476_33.peg. Rhea 15904; KEGG R01518; MetaNetX MNXR102547.
- D-Fructose 1,6-bisphosphate + H2O → D-Fructose 6-phosphate + phosphate in the cytosol. Fructose-Bisphosphatase (EC 3.1.3.11), encoded by 1169361.3.294_8.peg or 1169361.3.4019_10.peg or 1169361.3.5111_10.peg. MetaNetX MNXR99465.
- D-Glucose 6-phosphate ⇌ D-Fructose 6-phosphate in the cytosol. Glucose-6-Phosphate Isomerase (EC 5.3.1.9), encoded by 1169361.3.16_27.peg. MetaNetX MNXR102535.
- beta D-Glucose 1-phosphate ⇌ beta-D-glucose 6-phosphate in the cytosol. phosphoglucomutase (EC 5.4.2.2), encoded by (WGI_RS14745 or WP_000775794.1) or (WP_000775794.1 or WGI_RS14745). MetaNetX MNXR6562.
- D-Glucose 1-phosphate ⇌ D-Glucose 6-phosphate in the cytosol. Phosphoglucomutase (EC 5.4.2.2, 5.4.2.5, 5.4.2.8), encoded by (WP_001297249.1 or WGI_RS18595) or (WGI_RS14745 or WP_000775794.1). KEGG R08639; MetaNetX MNXR102548.
- H2O + Salicin 6-phosphate → 2-(Hydroxymethyl)phenol + beta-D-glucose 6-phosphate in the cytosol. Salicin 6 phosphate glucohydrolase (EC 3.2.1.86), encoded by WGI_RS06485 or (WP_000110363.1 or WGI_RS05505 or WP_001530823.1 or WP_032150728.1) or (WP_032150728.1 or WP_001530823.1 or WP_000110363.1 or WGI_RS05505). MetaNetX MNXR54928.
- Arbutin 6-phosphate + H2O → D-Glucose 6-phosphate + Hydroquinone in the cytosol. Arbutin 6-phosphate glucohydrolase (EC 3.2.1.86), encoded by WP_001530823.1 or WP_000110363.1 or WGI_RS05505 or WP_032150728.1. MetaNetX MNXR80352.
- Arbutin 6-phosphate + H2O → beta-D-glucose 6-phosphate + Hydroquinone in the cytosol. Arbutin 6-phosphate glucohydrolase (EC 3.2.1.86), encoded by WGI_RS06485 or (WGI_RS05505 or WP_000110363.1 or WP_001530823.1 or WP_032150728.1) or (WP_032150728.1 or WP_000110363.1 or WGI_RS05505 or WP_001530823.1). MetaNetX MNXR79708.
- alpha-D-Hexose 1-phosphate ⇌ alpha-D-Hexose 6-phosphate in the cytosol. alpha-D-Hexose 1-phosphate 1,6-phosphomutase, encoded by WP_000775794.1 or WGI_RS14745.
- Ethanol + NAD+ ⇌ Acetaldehyde + H+ + NADH in the cytosol. alcohol dehydrogenase (ethanol) (EC 1.1.1.1, 1.1.1.71), encoded by (WGI_RS22655 or WP_000741518.1 or WGI_RS20160 or WGI_RS13720 or WGI_RS15455 or WGI_RS01850 or WP_001058802.1) or (WP_001058802.1 or WGI_RS01850 or WGI_RS20160 or WGI_RS13720 or WGI_RS15455 or WGI_RS22655 or WP_000741518.1). Rhea 25293; KEGG R00754; MetaNetX MNXR95725.
- Acetaldehyde + H2O + NAD+ → Acetate + 2 H+ + NADH in the cytosol. Aldehyde Dehydrogenase (Acetaldehyde, NAD) (EC 1.2.1.3, 1.2.1.5), encoded by WP_000153502.1 or WP_001531029.1. Rhea 25297; KEGG R00710; MetaNetX MNXR95749.
- Acetate + ATP + CoA → Acetyl-CoA + AMP + Diphosphate in the cytosol. Acetyl Coenzyme A Synthetase (EC 6.2.1.1), encoded by WP_000078239.1 or WGI_RS23850. Rhea 23179; KEGG R00235; MetaNetX MNXR95413.
- S-Acetyldihydrolipoamide + CoA ⇌ Acetyl-CoA + dihydrolipoamide in the cytosol. pyruvate dehydrogenase (dihydrolipoamide) reversible (EC 2.3.1.12), encoded by WGI_RS21450. MetaNetX MNXR55828.
- dihydrolipoamide + NAD+ → H+ + lipoamide + NADH in the cytosol. pyruvate dehydrogenase (dihydrolipoamide dehydrogenase) (EC 1.8.1.4), encoded by WGI_RS21445 or WGI_RS21445 or WGI_RS20255. MetaNetX MNXR55548.
- D-Glyceraldehyde + H2O + NAD+ → D-glycerate + 2 H+ + NADH in the cytosol. aldehyde dehydrogenase D glyceraldehyde NAD, encoded by WP_000153502.1 or WP_001531029.1.
- 6-Phospho-beta-D-glucosyl-(1,4)-D-glucose + H2O → D-Glucose 6-phosphate + D-glucose in the cytosol. 6-phospho-beta-glucosidase (EC 3.2.1.86), encoded by (WP_032150728.1 or WGI_RS05505 or WP_000110363.1 or WP_001530823.1) or (WP_001530823.1 or WP_000110363.1 or WGI_RS05505 or WP_032150728.1). MetaNetX MNXR93692.
- beta D-glucose ⇌ D-glucose in the cytosol. aldose 1-epimerase (glucose), reversible (EC 5.1.3.3), encoded by (WGI_RS18265 or WP_001167549.1) or WGI_RS18250. MetaNetX MNXR93728.
- ATP + D-glucose → ADP + D-Glucose 6-phosphate + H+ in the cytosol. Hexokinase (D-Glucose:ATP) (EC 2.7.1.1, 2.7.1.2), encoded by WP_000170346.1 or WGI_RS07855. Rhea 17828; KEGG R00299; MetaNetX MNXR100612.
- D-Glycerate 2-phosphate ⇌ H2O + Phosphoenolpyruvate in the cytosol. Enolase (EC 4.2.1.11), encoded by 1169361.3.3854_3.peg. Rhea 10167; KEGG R00658; MetaNetX MNXR97932.
- ADP + H+ + Phosphoenolpyruvate → ATP + Pyruvate in the cytosol. Pyruvate Kinase (EC 2.7.1.40), encoded by 1169361.3.2464_36.peg or 1169361.3.2659_36.peg. Rhea 18160; KEGG R00200; MetaNetX MNXR103371.
- L-lactate + NAD+ ⇌ H+ + NADH + Pyruvate in the cytosol. L-Lactate Dehydrogenase (EC 1.1.1.27), encoded by WGI_RS01760 or WGI_RS01760. Rhea 23447; KEGG R00703; MetaNetX MNXR101040.
- ATP + H2O + Pyruvate → AMP + 2 H+ + Phosphoenolpyruvate + phosphate in the cytosol. phosphoenolpyruvate synthase (EC 2.7.9.2), encoded by WGI_RS12475 or WP_000069375.1. MetaNetX MNXR4414.
- ATP + D-Fructose 1-phosphate → ADP + D-Fructose 1,6-bisphosphate + H+ in the cytosol. fructose-1-phosphate kinase (EC 2.7.1.56), encoded by ((WP_000091263.1 or WGI_RS08995) and unknown gene) or (WGI_RS18260 or WP_000053415.1). MetaNetX MNXR2301.
- D-Glucose 1-phosphate + H2O → D-glucose + phosphate in the cytosol. Glucose-1-phosphatase, irreversible, encoded by WGI_RS16750.
- ATP + D-Glucose 1-phosphate + H+ → ADP alpha-D-glucoside(2-) + Diphosphate in the cytosol. glucose-1-phosphate adenylyltransferase (EC 2.7.7.27), encoded by unknown gene and (WGI_RS02640 or WP_000253975.1). MetaNetX MNXR33815.
- ATP + beta D-glucose → ADP + beta-D-glucose 6-phosphate + H+ in the cytosol. ATPD-glucose 6-phosphotransferase (EC 2.7.1.1), encoded by WP_000170346.1 or WGI_RS07855. MetaNetX MNXR5673.
- 3-Phospho-D-erythronate ⇌ H2O + Phosphoenol-4-deoxy-3-tetrulosonate in the cytosol. 3-Phospho-D-erythronate hydro-lyase, encoded by WP_001255628.1 or WGI_RS08540.
- ATP + D-Tagatose 6-phosphate → ADP + H+ + D-Tagatose 1,6-biphosphate in the cytosol. Phosphofructokinase (EC 2.7.1.11), encoded by ((WP_000091263.1 or WGI_RS08995) and unknown gene) or WGI_RS00270 or (WGI_RS18260 or WP_000053415.1). MetaNetX MNXR4173.

Genes: WP_001530823.1, WP_000110363.1, WGI_RS05505, WP_032150728.1, WGI_RS06485, WP_000078239.1, WGI_RS23850, WGI_RS16910, WP_000775794.1, WGI_RS14745, WGI_RS22655, WP_000741518.1, WGI_RS20160, WGI_RS13720, WGI_RS15455, WGI_RS01850, WP_001058802.1, WP_000153502.1, WP_001531029.1, WGI_RS10110, 1169361.3.3854_3.peg, 1169361.3.3089_4.peg, 1169361.3.4009_5.peg, 1169361.3.294_8.peg, 1169361.3.4019_10.peg, 1169361.3.5111_10.peg, WP_000091263.1, WGI_RS08995, WGI_RS18260, WP_000053415.1, WGI_RS16750, WP_000789986.1, WGI_RS24070, WGI_RS18265, WP_001167549.1, WGI_RS18250, WGI_RS02640, WP_000253975.1, WP_000170346.1, WGI_RS07855, WGI_RS01760, WGI_RS21450, WGI_RS21445, WGI_RS20255, WP_001255628.1, WGI_RS08540, 1169361.3.2515_23.peg, 1169361.3.5101_22.peg, WGI_RS00270, 1169361.3.16_27.peg, 1169361.3.4010_30.peg, 1169361.3.1213_33.peg, 1169361.3.476_33.peg, WP_001297249.1, WGI_RS18595, WGI_RS12475, WP_000069375.1, 1169361.3.2464_36.peg, 1169361.3.2659_36.peg, 1169361.3.5105_45.peg